# Purine metabolism - Arthrobacter sp. EM1
KEGG pathway arte00230
Organism: Arthrobacter sp. EM1 (Prokaryotes > Bacteria > Actinomycetota > Arthrobacter)
Projected from a reference pathway through KEGG orthologs, so not all of it need apply to this organism.
Only part of this genome's gene assignments is listed here.
Class: Metabolism > Nucleotide metabolism

De novo purine biosynthesis, PRPP + glutamine => IMP (module M00048, complete in this genome):
1) 5-Phospho-alpha-D-ribose 1-diphosphate + L-Glutamine => 5-Phosphoribosylamine. 5-Phosphoribosylamine + Diphosphate + L-Glutamate <=> L-Glutamine + 5-Phospho-alpha-D-ribose 1-diphosphate + H2O (R01072, EC 2.4.2.14). Catalysed by amidophosphoribosyltransferase: purF (QI450_14555).
2) 5-Phosphoribosylamine => 5'-Phosphoribosylglycinamide. Reaction R04144.
3) 5'-Phosphoribosylglycinamide => 5'-Phosphoribosyl-N-formylglycinamide. 10-Formyltetrahydrofolate + 5'-Phosphoribosylglycinamide <=> Tetrahydrofolate + 5'-Phosphoribosyl-N-formylglycinamide (R04325, EC 2.1.2.2). Catalysed by phosphoribosylglycinamide formyltransferase 1: purN (QI450_02665).
4) 5'-Phosphoribosyl-N-formylglycinamide => 2-(Formamido)-N1-(5'-phosphoribosyl)acetamidine. ATP + 5'-Phosphoribosyl-N-formylglycinamide + L-Glutamine + H2O <=> ADP + Orthophosphate + 2-(Formamido)-N1-(5'-phosphoribosyl)acetamidine + L-Glutamate (R04463, EC 6.3.5.3). Catalysed by phosphoribosylformylglycinamidine synthase subunit PurS: purS (QI450_00495); phosphoribosylformylglycinamidine synthase subunit PurQ / glutaminase: purQ (QI450_00490); phosphoribosylformylglycinamidine synthase subunit PurL: purL (QI450_00485).
5) 2-(Formamido)-N1-(5'-phosphoribosyl)acetamidine => Aminoimidazole ribotide. ATP + 2-(Formamido)-N1-(5'-phosphoribosyl)acetamidine <=> ADP + Orthophosphate + Aminoimidazole ribotide (R04208, EC 6.3.3.1). Catalysed by phosphoribosylformylglycinamidine cyclo-ligase: purM (QI450_14560).
6) Aminoimidazole ribotide => 5-Carboxyamino-1-(5-phospho-D-ribosyl)imidazole. ATP + Aminoimidazole ribotide + HCO3- <=> ADP + Orthophosphate + 5-Carboxyamino-1-(5-phospho-D-ribosyl)imidazole (R07404, EC 6.3.4.18). Catalysed by 5-(carboxyamino)imidazole ribonucleotide synthase: QI450_03150.
7) 5-Carboxyamino-1-(5-phospho-D-ribosyl)imidazole <=> 1-(5-Phospho-D-ribosyl)-5-amino-4-imidazolecarboxylate. Reaction R07405.
8) 1-(5-Phospho-D-ribosyl)-5-amino-4-imidazolecarboxylate <=> 1-(5'-Phosphoribosyl)-5-amino-4-(N-succinocarboxamide)-imidazole. Reaction R04591.
9) 1-(5'-Phosphoribosyl)-5-amino-4-(N-succinocarboxamide)-imidazole <=> 1-(5'-Phosphoribosyl)-5-amino-4-imidazolecarboxamide. 1-(5'-Phosphoribosyl)-5-amino-4-(N-succinocarboxamide)-imidazole <=> Fumarate + 1-(5'-Phosphoribosyl)-5-amino-4-imidazolecarboxamide (R04559, EC 4.3.2.2). Catalysed by adenylosuccinate lyase: purB (QI450_15935).
10) 1-(5'-Phosphoribosyl)-5-amino-4-imidazolecarboxamide => 1-(5'-Phosphoribosyl)-5-formamido-4-imidazolecarboxamide. 10-Formyltetrahydrofolate + 1-(5'-Phosphoribosyl)-5-amino-4-imidazolecarboxamide <=> Tetrahydrofolate + 1-(5'-Phosphoribosyl)-5-formamido-4-imidazolecarboxamide (R04560, EC 2.1.2.3). Catalysed by phosphoribosylaminoimidazolecarboxamide formyltransferase / IMP cyclohydrolase: purH (QI450_02680).
11) 1-(5'-Phosphoribosyl)-5-formamido-4-imidazolecarboxamide <=> IMP. IMP + H2O <=> 1-(5'-Phosphoribosyl)-5-formamido-4-imidazolecarboxamide (R01127, EC 3.5.4.10). Catalysed by phosphoribosylaminoimidazolecarboxamide formyltransferase / IMP cyclohydrolase: purH.

Adenine ribonucleotide biosynthesis, IMP => ADP,ATP (module M00049, complete in this genome):
1) IMP => N6-(1,2-Dicarboxyethyl)-AMP. Reaction R01135.
2) N6-(1,2-Dicarboxyethyl)-AMP => AMP. N6-(1,2-Dicarboxyethyl)-AMP <=> Fumarate + AMP (R01083, EC 4.3.2.2). Catalysed by adenylosuccinate lyase: purB.
3) AMP <=> ADP. Reaction R00127 or R00333.
4) ADP <=> ATP. ATP + NDP <=> ADP + Nucleoside triphosphate (R00331, EC 2.7.4.6). Catalysed by nucleoside-diphosphate kinase: ndk (QI450_09550).

Deoxyribonucleotide biosynthesis, ADP/GDP/CDP/UDP => dATP/dGTP/dCTP/dUTP (module M00053, partly present):
1) ADP => dADP. dADP + Thioredoxin disulfide + H2O <=> Thioredoxin + ADP (R02017, EC 1.17.4.1). Catalysed by ribonucleoside-diphosphate reductase alpha chain: nrdE (QI450_09385).
2) dADP <=> dATP. ATP + dADP <=> ADP + dATP (R01137, EC 2.7.4.6). Catalysed by nucleoside-diphosphate kinase: ndk.
3) New starting compound: GDP => dGDP. dGDP + Thioredoxin disulfide + H2O <=> GDP + Thioredoxin (R02019, EC 1.17.4.1). Catalysed by ribonucleoside-diphosphate reductase alpha chain: nrdE.
4) dGDP <=> dGTP. ATP + dGDP <=> ADP + dGTP (R01857, EC 2.7.4.6). Catalysed by nucleoside-diphosphate kinase: ndk.
5) New starting compound: CDP => dCDP. dCDP + Thioredoxin disulfide + H2O <=> Thioredoxin + CDP (R02024, EC 1.17.4.1). Catalysed by ribonucleoside-diphosphate reductase alpha chain: nrdE.
6) dCDP => dCTP. ATP + dCDP <=> ADP + dCTP (R02326, EC 2.7.4.6). Catalysed by nucleoside-diphosphate kinase: ndk.
7) New starting compound: UDP => dUDP. dUDP + Thioredoxin disulfide + H2O <=> Thioredoxin + UDP (R02018, EC 1.17.4.1). Catalysed by ribonucleoside-diphosphate reductase alpha chain: nrdE.
8) dUDP => dUTP. ATP + dUDP <=> ADP + dUTP (R02331, EC 2.7.4.6). Catalysed by nucleoside-diphosphate kinase: ndk.

Further reactions:
* Urate => 5-Hydroxyisourate. Urate + Oxygen + H2O <=> 5-Hydroxyisourate + Hydrogen peroxide (R02106, EC 1.7.3.3). Catalysed by urate oxidase: pucL (QI450_07185).
* 5-Hydroxyisourate => 5-Hydroxy-2-oxo-4-ureido-2,5-dihydro-1H-imidazole-5-carboxylate. 5-Hydroxyisourate + H2O <=> 5-Hydroxy-2-oxo-4-ureido-2,5-dihydro-1H-imidazole-5-carboxylate (R06601, EC 3.5.2.17). Catalysed by 5-hydroxyisourate hydrolase: uraH (QI450_07175).
* (S)-Allantoin <=> Allantoate. (S)-Allantoin + H2O <=> Allantoate (R02425, EC 3.5.2.5). Catalysed by allantoinase: allB (QI450_07155), allB (QI450_07240).
* GDP <=> GTP. ATP + GDP <=> ADP + GTP (R00330, EC 2.7.4.6). Catalysed by nucleoside-diphosphate kinase: ndk.
* 1-(5'-Phosphoribosyl)-5-amino-4-imidazolecarboxamide <=> 5-Amino-4-imidazolecarboxyamide. 1-(5'-Phosphoribosyl)-5-amino-4-imidazolecarboxamide + Diphosphate <=> 5-Amino-4-imidazolecarboxyamide + 5-Phospho-alpha-D-ribose 1-diphosphate (R04378, EC 2.4.2.7). Catalysed by adenine phosphoribosyltransferase: QI450_04625.
* Hypoxanthine => IMP. IMP + Diphosphate <=> Hypoxanthine + 5-Phospho-alpha-D-ribose 1-diphosphate (R01132, EC 2.4.2.8). Catalysed by hypoxanthine phosphoribosyltransferase: hpt (QI450_17245).
* Deoxyadenosine => dAMP. ATP + Deoxyadenosine <=> ADP + dAMP (R02089, EC 2.7.1.76). Catalysed by deoxyadenosine/deoxycytidine kinase: QI450_02355.
* AMP <=> Adenine. AMP + Diphosphate <=> Adenine + 5-Phospho-alpha-D-ribose 1-diphosphate (R00190, EC 2.4.2.7). Catalysed by adenine phosphoribosyltransferase: QI450_04625.
* Xanthine => Xanthosine 5'-phosphate. Xanthosine 5'-phosphate + Diphosphate <=> Xanthine + 5-Phospho-alpha-D-ribose 1-diphosphate (R02142, EC 2.4.2.8). Catalysed by hypoxanthine phosphoribosyltransferase: hpt.
* (S)-Ureidoglycine => (S)-Ureidoglycolate. (S)-Ureidoglycine + H2O <=> (S)-Ureidoglycolate + Ammonia (R05554, EC 3.5.3.26). Catalysed by (S)-ureidoglycine aminohydrolase: QI450_07215.
* Guanine => GMP. GMP + Diphosphate <=> Guanine + 5-Phospho-alpha-D-ribose 1-diphosphate (R01229, EC 2.4.2.8). Catalysed by hypoxanthine phosphoribosyltransferase: hpt.
* dGTP => dGMP. dGTP + H2O <=> dGMP + Diphosphate (R01855, EC 3.6.1.-). Catalysed by XTP/dITP diphosphohydrolase: rdgB (QI450_10490).
* N6-Succino-2-amino-2'-deoxyadenylate => dZMP. N6-Succino-2-amino-2'-deoxyadenylate <=> dZMP + Fumarate (R12851, EC 4.3.2.2). Catalysed by adenylosuccinate lyase: purB.
* dZDP => dZTP. dZDP + ATP <=> dZTP + ADP (R12853, EC 2.7.4.6). Catalysed by nucleoside-diphosphate kinase: ndk.
* IDP <=> ITP. ATP + IDP <=> ADP + ITP (R00722, EC 2.7.4.6). Catalysed by nucleoside-diphosphate kinase: ndk.
* ITP => IMP. ITP + H2O <=> IMP + Diphosphate (R00720, EC 3.6.1.66). Catalysed by XTP/dITP diphosphohydrolase: rdgB.
* alpha-D-Ribose 1-phosphate <=> D-Ribose 5-phosphate (R01057, EC 5.4.2.2). Catalysed by phosphoglucomutase: pgm (QI450_17155).
* XTP => Xanthosine 5'-phosphate. XTP + H2O <=> Xanthosine 5'-phosphate + Diphosphate (R02720, EC 3.6.1.66). Catalysed by XTP/dITP diphosphohydrolase: rdgB.
* dIDP <=> dITP. ATP + dIDP <=> ADP + dITP (R03530, EC 2.7.4.6). Catalysed by nucleoside-diphosphate kinase: ndk.
* dITP => 2'-Deoxyinosine 5'-phosphate. dITP + H2O <=> 2'-Deoxyinosine 5'-phosphate + Diphosphate (R03531, EC 3.6.1.66). Catalysed by XTP/dITP diphosphohydrolase: rdgB.
* 2',3'-Cyclic AMP => 3'-AMP. 2',3'-Cyclic AMP + H2O <=> 3'-AMP (R03537, EC 3.1.4.16). Catalysed by 2',3'-cyclic-nucleotide 2'-phosphodiesterase / 3'-nucleotidase: QI450_12570.
* 3'-AMP => Adenosine. 3'-AMP + H2O <=> Adenosine + Orthophosphate (R01562, EC 3.1.3.6). Catalysed by 2',3'-cyclic-nucleotide 2'-phosphodiesterase / 3'-nucleotidase: QI450_12570.
* 2',3'-Cyclic GMP => Guanosine 3'-phosphate. 2',3'-Cyclic GMP + H2O <=> Guanosine 3'-phosphate (R05135, EC 3.1.4.16). Catalysed by 2',3'-cyclic-nucleotide 2'-phosphodiesterase / 3'-nucleotidase: QI450_12570.
* Guanosine 3'-phosphate => Guanosine. Guanosine 3'-phosphate + H2O <=> Guanosine + Orthophosphate (R02148, EC 3.1.3.6). Catalysed by 2',3'-cyclic-nucleotide 2'-phosphodiesterase / 3'-nucleotidase: QI450_12570.
* Sulfate => Adenylyl sulfate. ATP + Sulfate <=> Diphosphate + Adenylyl sulfate (R00529, EC 2.7.7.4). Catalysed by sulfate adenylyltransferase subunit 2: cysD (QI450_13245).

Modules complete in this genome:
* De novo purine biosynthesis, PRPP + glutamine => IMP (M00048)
* Adenine ribonucleotide biosynthesis, IMP => ADP,ATP (M00049)
